Nucleotide Salvage Pathway in an organism or community that the file does not name
Subsystem of NAW_salarecon (opencobra/COBRA.tutorials), a genome-scale metabolic model of an organism or community that the file does not name. It holds 61 reactions and 163 genes.
The model file names no subsystems; reactions are grouped by the subsystem or pathway that their identifiers have in BiGG, VMH, KEGG or MetaCyc, so a group may be only a fragment of its pathway.

reaction | equation | compartment | EC | gene rule | PMID
Adenylate kinase | ATP + AMP ⇌ 2 ADP | cytosol | 2.7.4.3 | G_100194622 or G_100195966 or G_106560465 or G_106570014 or G_106570841 or G_106571115 or G_106584033 or G_106587015 or G_106588465 or G_106596311 or G_106596444 or G_106602385 or G_106607960 | -
Deoxyadenylate kinase | ATP + DAMP ⇌ ADP + DADP | cytosol | 2.7.4.11, 2.7.4.13, 2.7.4.3 | G_100194622 or G_100195966 or G_106560465 or G_106570014 or G_106570841 or G_106571115 or G_106584033 or G_106587015 or G_106588465 or G_106596311 or G_106596444 or G_106602385 or G_106607960 | -
Nucleoside-diphosphate kinase (ATP:dADP) | ATP + DADP ⇌ ADP + DATP | cytosol | 2.7.4.6 | G_100136353 or G_100194591 or G_100196066 or G_100196215 or G_100196339 or G_106560636 or G_106565719 or G_106589447 or G_106600677 or G_106607960 or G_106608324 | -
Deoxycytidine deaminase | H2O + H+ + Deoxycytidine → Ammonium + Deoxyuridine | cytosol | 3.5.4.5 | G_100286653 or G_106572574 or G_106590862 or G_106608798 | -
Deoxyuridine kinase (ATP:Deoxyuridine) | ATP + Deoxyuridine → H+ + ADP + DUMP | cytosol | 2.7.1.145, 2.7.1.21 | G_100196419 or G_106561984 or G_106564352 or G_106587284 or G_106591566 | -
Uridylate kinase (dUMP) | ATP + DUMP ⇌ ADP + DUDP | cytosol | 2.7.4.13, 2.7.4.4, 2.7.4.9 | G_100195817 or G_106560660 | -
Nucleoside-diphosphate kinase (ATP:dUDP) | ATP + DUDP ⇌ ADP + DUTP | cytosol | 2.7.4.6 | G_100136353 or G_100194591 or G_100196066 or G_100196215 or G_100196339 or G_106560636 or G_106565719 or G_106589447 or G_106600677 or G_106607960 or G_106608324 | -
DUTP diphosphatase | H2O + DUTP → H+ + Diphosphate + DUMP | cytosol | 3.6.1.-, 3.6.1.23, 3.6.1.9 | G_106562484 or G_106562547 | -
Thymidylate synthase | DUMP + 5,10-Methylenetetrahydrofolate → 7,8-Dihydrofolate + DTMP | cytosol | 2.1.1.45 | G_100196214 | -
DTMP kinase | ATP + DTMP ⇌ ADP + DTDP | cytosol | 2.7.4.12, 2.7.4.13, 2.7.4.9 | G_100195817 or G_106560660 | -
Nucleoside-diphosphate kinase (ATP:dTDP) | ATP + DTDP ⇌ ADP + DTTP | cytosol | 2.7.4.6 | G_100136353 or G_100194591 or G_100196066 or G_100196215 or G_100196339 or G_106560636 or G_106565719 or G_106589447 or G_106600677 or G_106607960 or G_106608324 | -
Deoxyuridine phosphorylase | Phosphate + Deoxyuridine ⇌ Uracil + 2-Deoxy-D-ribose 1-phosphate | cytosol | 2.4.2.1, 2.4.2.2, 2.4.2.3, 2.4.2.4 | G_100195250 or G_100196719 or G_106561105 or G_106562242 or G_106565393 or G_106569594 or G_106573753 or G_106578021 or G_106581814 or G_106583311 or G_106586173 or G_106587406 or G_106594171 or G_106596151 or G_106598843 or G_106605471 or G_106608992 | -
Purine-nucleoside phosphorylase (Deoxyadenosine) | Phosphate + Deoxyadenosine ⇌ Adenine + 2-Deoxy-D-ribose 1-phosphate | cytosol | 2.4.2.1 | G_106561105 or G_106562242 or G_106565393 or G_106569594 or G_106573753 or G_106578021 or G_106583311 or G_106587406 or G_106605471 or G_106608992 | -
Purine-nucleoside phosphorylase (Deoxyinosine) | Phosphate + Deoxyinosine ⇌ Hypoxanthine + 2-Deoxy-D-ribose 1-phosphate | cytosol | 2.4.2.1, 2.4.2.4 | G_100195250 or G_106561105 or G_106562242 or G_106565393 or G_106569594 or G_106573753 or G_106578021 or G_106583311 or G_106587406 or G_106598843 or G_106605471 or G_106608992 | -
Purine-nucleoside phosphorylase (Deoxyguanosine) | Phosphate + Deoxyguanosine ⇌ Guanine + 2-Deoxy-D-ribose 1-phosphate | cytosol | 2.4.2.1, 2.4.2.4 | G_100195250 or G_106561105 or G_106562242 or G_106565393 or G_106569594 or G_106573753 or G_106578021 or G_106583311 or G_106587406 or G_106598843 or G_106605471 or G_106608992 | -
Thymidine phosphorylase | Phosphate + Thymidine ⇌ Thymine + 2-Deoxy-D-ribose 1-phosphate | cytosol | 2.4.2.2, 2.4.2.4 | G_100195250 or G_106598843 | -
Guanine deaminase | H2O + H+ + Guanine → Ammonium + Xanthine | cytosol | 3.5.4.3 | G_106580061 or G_106585354 or G_106585711 | -
Xanthine phosphoribosyltransferase | 5-Phospho-alpha-D-ribose 1-diphosphate + Xanthine → Diphosphate + Xanthosine 5'-phosphate | cytosol | 2.4.2.22, 2.4.2.8 | G_106561348 or G_106569196 or G_106573384 or G_106590221 or G_106612046 | -
5'-nucleotidase (XMP) | H2O + Xanthosine 5'-phosphate → Phosphate + Xanthosine | cytosol | 3.1.3.5 | G_100194593 or G_100194911 or G_100306802 or G_106561018 or G_106565054 or G_106571277 or G_106571658 or G_106576691 or G_106579015 or G_106579167 or G_106580683 or G_106580708 or G_106581194 or G_106585206 or G_106588647 or G_106588790 or G_106589086 or G_106589139 or G_106601014 or G_106607280 or G_106607699 or G_106608203 or G_106608205 or G_106610886 | -
Purine-nucleoside phosphorylase (Xanthosine) | Phosphate + Xanthosine ⇌ Xanthine + Alpha-D-Ribose 1-phosphate | cytosol | 2.4.2.-, 2.4.2.1 | G_106561105 or G_106562242 or G_106565393 or G_106569594 or G_106573753 or G_106578021 or G_106583311 or G_106587406 or G_106605471 or G_106608992 | -
Purine-nucleoside phosphorylase (Adenosine) | Phosphate + Adenosine ⇌ Adenine + Alpha-D-Ribose 1-phosphate | cytosol | 2.4.2.1 | G_106561105 or G_106562242 or G_106565393 or G_106569594 or G_106573753 or G_106578021 or G_106583311 or G_106587406 or G_106605471 or G_106608992 | -
Adenine phosphoribosyltransferase | Adenine + 5-Phospho-alpha-D-ribose 1-diphosphate → AMP + Diphosphate | cytosol | 2.4.2.7, 2.4.2.8 | G_106561348 or G_106562063 or G_106569196 or G_106573384 or G_106590221 or G_106612046 | -
Pyrimidine-nucleoside phosphorylase (uracil) | Phosphate + Uridine ⇌ Uracil + Alpha-D-Ribose 1-phosphate | cytosol | 2.4.2.2, 2.4.2.3 | G_100196719 or G_106581814 or G_106586173 or G_106594171 or G_106596151 | -
Purine-nucleoside phosphorylase (Inosine) | Phosphate + Inosine ⇌ Hypoxanthine + Alpha-D-Ribose 1-phosphate | cytosol | 2.4.2.1, 2.4.2.15 | G_106561105 or G_106562242 or G_106565393 or G_106569594 or G_106573753 or G_106578021 or G_106583311 or G_106587406 or G_106605471 or G_106608992 | -
Hypoxanthine phosphoribosyltransferase (Hypoxanthine) | 5-Phospho-alpha-D-ribose 1-diphosphate + Hypoxanthine → Diphosphate + IMP | cytosol | 2.4.2.8 | G_106561348 or G_106569196 or G_106573384 or G_106590221 or G_106612046 | -
5'-nucleotidase (IMP) | H2O + IMP → Phosphate + Inosine | cytosol | 3.1.3.5, 3.1.3.99 | G_100194593 or G_100194911 or G_100306802 or G_106561018 or G_106565054 or G_106571277 or G_106571658 or G_106576691 or G_106579015 or G_106579167 or G_106580683 or G_106580708 or G_106581194 or G_106585206 or G_106588647 or G_106588790 or G_106589086 or G_106589139 or G_106601014 or G_106607280 or G_106607699 or G_106608203 or G_106608205 or G_106610886 | -
Hypoxanthine dehydrogenase | H2O + NAD+ + Hypoxanthine → H+ + NADH + Xanthine | cytosol | 1.17.1.4 | G_100380763 | -
Purine-nucleoside phosphorylase (Guanosine) | Phosphate + Guanosine ⇌ Guanine + Alpha-D-Ribose 1-phosphate | cytosol | 2.4.2.1, 2.4.2.15 | G_106561105 or G_106562242 or G_106565393 or G_106569594 or G_106573753 or G_106578021 or G_106583311 or G_106587406 or G_106605471 or G_106608992 | -
Guanine phosphoribosyltransferase | 5-Phospho-alpha-D-ribose 1-diphosphate + Guanine → Diphosphate + GMP | cytosol | 2.4.2.22, 2.4.2.7, 2.4.2.8 | G_106561348 or G_106562063 or G_106569196 or G_106573384 or G_106590221 or G_106612046 | -
Guanylate kinase (GMP:ATP) | ATP + GMP → ADP + GDP | cytosol | 2.7.4.8 | G_100195504 or G_106569342 or G_106574006 or G_106613532 | -
5'-nucleotidase (dAMP) | H2O + DAMP ⇌ Phosphate + Deoxyadenosine | cytosol | 3.1.3.5, 3.1.3.89 | G_100194593 or G_100194911 or G_100306802 or G_106561018 or G_106565054 or G_106571277 or G_106571658 or G_106576691 or G_106579015 or G_106579167 or G_106580683 or G_106580708 or G_106581194 or G_106585206 or G_106588647 or G_106588790 or G_106589086 or G_106589139 or G_106601014 or G_106607280 or G_106607699 or G_106608203 or G_106608205 or G_106610886 | -
Deoxyadenosine deaminase | H2O + H+ + Deoxyadenosine → Ammonium + Deoxyinosine | cytosol | 3.5.4.4 | G_106561366 or G_106567100 or G_106572614 or G_106573191 or G_106609445 | -
5'-nucleotidase (dGMP) | H2O + DGMP ⇌ Phosphate + Deoxyguanosine | cytosol | 3.1.3.5, 3.1.3.89 | G_100194593 or G_100194911 or G_100306802 or G_106561018 or G_106565054 or G_106571277 or G_106571658 or G_106576691 or G_106579015 or G_106579167 or G_106580683 or G_106580708 or G_106581194 or G_106585206 or G_106588647 or G_106588790 or G_106589086 or G_106589139 or G_106601014 or G_106607280 or G_106607699 or G_106608203 or G_106608205 or G_106610886 | -
Nucleoside diphosphatase  ADP | H2O + ADP → H+ + AMP + Phosphate | cytosol | 3.1.3.2, 3.6.1.15, 3.6.1.5, 3.6.1.53, 3.6.1.9 | G_106565347 or G_106577463 or G_106579923 or G_106583547 or G_106592522 or G_106605417 | -
Nucleoside diphosphatase  GDP | H2O + GDP → H+ + Phosphate + GMP | cytosol | 3.6.1.42, 3.6.1.5, 3.6.1.6 | G_100195480 or G_100196687 or G_106564354 or G_106565347 or G_106571572 or G_106576718 or G_106577463 or G_106579862 or G_106579923 or G_106583547 or G_106585564 or G_106591143 or G_106592522 or G_106592979 or G_106605417 or G_106606400 or G_106606402 or G_106608092 or G_106611031 | -
Nucleoside-triphosphatase (GTP) | H2O + GTP → H+ + Phosphate + GDP | cytosol | 3.6.1.15, 3.6.1.5, 3.6.5.1, 3.6.5.2, 3.6.5.3, 3.6.5.4, 3.6.5.5, 3.6.5.6 | G_100380278 or G_106561645 or G_106563274 or G_106564209 or G_106564235 or G_106565347 or G_106567059 or G_106569416 or G_106573080 or G_106574090 or G_106577463 or G_106579923 or G_106583547 or G_106584228 or G_106590788 or G_106592522 or G_106592593 or G_106593274 or G_106594821 or G_106600414 or G_106601595 or G_106602043 or G_106605417 or G_106606829 or G_106606844 or G_106609227 or G_106611232 or G_106613511 or G_106613976 | -
Nucleoside diphosphatase  UDP | H2O + UDP → H+ + Phosphate + UMP | cytosol | 3.1.3.2, 3.6.1.5, 3.6.1.6, 3.6.1.9 | G_100195480 or G_100196687 or G_106564354 or G_106565347 or G_106571572 or G_106576718 or G_106577463 or G_106579862 or G_106579923 or G_106583547 or G_106585564 or G_106591143 or G_106592522 or G_106592979 or G_106605417 or G_106606400 or G_106606402 or G_106608092 or G_106611031 | -
UMP kinase | ATP + UMP ⇌ ADP + UDP | cytosol | 2.7.4.14, 2.7.4.22, 2.7.4.4 | G_100136513 or G_106568761 or G_106584236 or G_106598849 | -
5'-nucleotidase (UMP) | H2O + UMP → Phosphate + Uridine | cytosol | 3.1.3.5 | G_100194593 or G_100194911 or G_100306802 or G_106561018 or G_106565054 or G_106571277 or G_106571658 or G_106576691 or G_106579015 or G_106579167 or G_106580683 or G_106580708 or G_106581194 or G_106585206 or G_106588647 or G_106588790 or G_106589086 or G_106589139 or G_106601014 or G_106607280 or G_106607699 or G_106608203 or G_106608205 or G_106610886 | -
Uridine kinase  ATPUridine | ATP + Uridine → H+ + ADP + UMP | cytosol | 2.7.1.213, 2.7.1.48 | G_100195700 or G_100380824 or G_106560433 or G_106562869 or G_106566584 or G_106569706 or G_106569943 or G_106572454 or G_106584056 | -
Deoxyguanylate kinase (dGMP:ATP) | ATP + DGMP → ADP + DGDP | cytosol | 2.7.4.12, 2.7.4.13, 2.7.4.8 | G_100195504 or G_106569342 or G_106574006 or G_106613532 | -
Nucleoside-diphosphate kinase (ATP:dGDP) | ATP + DGDP ⇌ ADP + DGTP | cytosol | 2.7.4.6 | G_100136353 or G_100194591 or G_100196066 or G_100196215 or G_100196339 or G_106560636 or G_106565719 or G_106589447 or G_106600677 or G_106607960 or G_106608324 | -
Thymidine kinase (ATP:thymidine) | ATP + Thymidine → H+ + ADP + DTMP | cytosol | 2.7.1.145, 2.7.1.21 | G_100196419 or G_106561984 or G_106564352 or G_106587284 or G_106591566 | -
Nucleoside-diphosphate kinase (ATP:GDP) | ATP + GDP ⇌ ADP + GTP | cytosol | 2.7.4.6 | G_100136353 or G_100194591 or G_100196066 or G_100196215 or G_100196339 or G_106560636 or G_106565719 or G_106589447 or G_106600677 or G_106607960 or G_106608324 | -
Nucleoside-diphosphate kinase (ATP:UDP) | ATP + UDP ⇌ ADP + UTP | cytosol | 2.7.4.6 | G_100136353 or G_100194591 or G_100196066 or G_100196215 or G_100196339 or G_106560636 or G_106565719 or G_106589447 or G_106600677 or G_106607960 or G_106608324 | -
Cytidylate kinase (CMP) | ATP + CMP ⇌ ADP + CDP | cytosol | 2.7.4.14, 2.7.4.25 | G_100136513 or G_106568761 or G_106584236 or G_106598849 | -
CDP phosphohydrolase | H2O + CDP → H+ + Phosphate + CMP | cytosol | 3.6.1.5, 3.6.1.6 | G_106565347 or G_106577463 or G_106579923 or G_106583547 or G_106592522 or G_106605417 | -
Nucleoside-diphosphate kinase (ATP:CDP) | ATP + CDP ⇌ ADP + CTP | cytosol | 2.7.4.6 | G_100136353 or G_100194591 or G_100196066 or G_100196215 or G_100196339 or G_106560636 or G_106565719 or G_106589447 or G_106600677 or G_106607960 or G_106608324 | -
Nucleoside-triphosphatase (CTP) | H2O + CTP → H+ + Phosphate + CDP | cytosol | 3.6.1.15, 3.6.1.5 | G_106565347 or G_106577463 or G_106579923 or G_106583547 or G_106592522 or G_106605417 | -
Ribonucleoside-diphosphate reductase (CDP) | CDP + Reduced thioredoxin → H2O + Oxidized thioredoxin + DCDP | cytosol | 1.17.4.1 | G_100194994 or G_100195484 or G_106567863 or G_106570792 or G_106607664 | -
Nucleoside-diphosphate kinase (ATP:dCDP) | ATP + DCDP ⇌ ADP + DCTP | cytosol | 2.7.4.6 | G_100136353 or G_100194591 or G_100196066 or G_100196215 or G_100196339 or G_106560636 or G_106565719 or G_106589447 or G_106600677 or G_106607960 or G_106608324 | -
Cytidylate kinase (dCMP) | ATP + DCMP ⇌ ADP + DCDP | cytosol | 2.7.4.13, 2.7.4.14, 2.7.4.25 | G_100136513 or G_106568761 or G_106584236 or G_106598849 | -
5'-nucleotidase (AMP) | H2O + AMP → Phosphate + Adenosine | cytosol | 3.1.3.5 | G_100194593 or G_100194911 or G_100306802 or G_106561018 or G_106565054 or G_106571277 or G_106571658 or G_106576691 or G_106579015 or G_106579167 or G_106580683 or G_106580708 or G_106581194 or G_106585206 or G_106588647 or G_106588790 or G_106589086 or G_106589139 or G_106601014 or G_106607280 or G_106607699 or G_106608203 or G_106608205 or G_106610886 | -
Adenosine deaminase | H2O + H+ + Adenosine → Ammonium + Inosine | cytosol | 3.5.4.4 | G_106561366 or G_106567100 or G_106572614 or G_106573191 or G_106609445 | -
Adenosine kinase | ATP + Adenosine → H+ + AMP + ADP | cytosol | 2.7.1.20, 2.7.1.74 | G_100196160 or G_100196663 or G_100306762 or G_106603918 | -
5'-nucleotidase (CMP) | H2O + CMP → Phosphate + Cytidine | cytosol | 3.1.3.5, 3.1.3.91 | G_100194593 or G_100194911 or G_100306802 or G_106561018 or G_106565054 or G_106571277 or G_106571658 or G_106576691 or G_106579015 or G_106579167 or G_106580683 or G_106580708 or G_106581194 or G_106585206 or G_106588647 or G_106588790 or G_106589086 or G_106589139 or G_106601014 or G_106607280 or G_106607699 or G_106608203 or G_106608205 or G_106610886 | -
Cytidine deaminase | H2O + H+ + Cytidine → Ammonium + Uridine | cytosol | 3.5.4.5 | G_100286653 or G_106572574 or G_106590862 or G_106608798 | -
Ribonucleoside-diphosphate reductase (ADP) | ADP + Reduced thioredoxin → H2O + DADP + Oxidized thioredoxin | cytosol | 1.17.4.1 | G_100194994 or G_100195484 or G_106567863 or G_106570792 or G_106607664 | -
Ribonucleoside-diphosphate reductase (GDP) | GDP + Reduced thioredoxin → H2O + Oxidized thioredoxin + DGDP | cytosol | 1.17.4.1 | G_100194994 or G_100195484 or G_106567863 or G_106570792 or G_106607664 | -
Ribonucleoside-diphosphate reductase (UDP) | UDP + Reduced thioredoxin → H2O + DUDP + Oxidized thioredoxin | cytosol | 1.17.4.1 | G_100194994 or G_100195484 or G_106567863 or G_106570792 or G_106607664 | -
Cytosine deaminase | H2O + H+ + Cytosine → Ammonium + Uracil | cytosol | 3.5.4.1 | G_106575151 or G_106576980 | -